Pathway: Biosynthesis of cofactors - Dickeya ananatis (part 2 of 2)
KEGG pathway dad01240
Organism: Dickeya ananatis (Prokaryotes > Bacteria > Enterobacteria > Dickeya)
The steps and any description are KEGG's general ones. This genome's genes are matched to them by orthology.
Only part of this genome's gene assignments is listed here.

## Biotin biosynthesis, pimeloyl-ACP/CoA => biotin (module M00123, complete in this genome)
Step 3: 8-Amino-7-oxononanoate => 7,8-Diaminononanoate. S-Adenosyl-L-methionine + 8-Amino-7-oxononanoate <=> S-Adenosyl-4-methylthio-2-oxobutanoate + 7,8-Diaminononanoate (R03231, EC 2.6.1.62). Catalysed by adenosylmethionine---8-amino-7-oxononanoate aminotransferase: bioA (V6C41_16575).
Step 4: 7,8-Diaminononanoate => Dethiobiotin. ATP + 7,8-Diaminononanoate + CO2 <=> ADP + Orthophosphate + Dethiobiotin (R03182, EC 6.3.3.3). Catalysed by dethiobiotin synthetase: bioD (V6C41_16595), bioD (V6C41_18500).
Step 5: Dethiobiotin => Biotin. Dethiobiotin + Sulfur donor + 2 S-Adenosyl-L-methionine + 2 e- + 2 H+ <=> Biotin + 2 L-Methionine + 2 5'-Deoxyadenosine (R01078, EC 2.8.1.6). Catalysed by biotin synthase: bioB (V6C41_16580).

## Adenine ribonucleotide biosynthesis, IMP => ADP,ATP (module M00049, complete in this genome)
Step 1: IMP => N6-(1,2-Dicarboxyethyl)-AMP. GTP + IMP + L-Aspartate <=> GDP + Orthophosphate + N6-(1,2-Dicarboxyethyl)-AMP (R01135, EC 6.3.4.4). Catalysed by adenylosuccinate synthase: V6C41_05165.
Step 2: N6-(1,2-Dicarboxyethyl)-AMP => AMP. N6-(1,2-Dicarboxyethyl)-AMP <=> Fumarate + AMP (R01083, EC 4.3.2.2). Catalysed by adenylosuccinate lyase: purB (V6C41_19330).
Step 3: AMP => ADP. ATP + AMP <=> 2 ADP (R00127, EC 2.7.4.3). Catalysed by adenylate kinase: adk (V6C41_13570).
Step 4: ADP => ATP. ATP + NDP <=> ADP + Nucleoside triphosphate (R00331, EC 2.7.4.6). Catalysed by nucleoside-diphosphate kinase: ndk.

## Lipoic acid biosynthesis, plants and bacteria, octanoyl-ACP => dihydrolipoyl-E2/H (module M00881, complete in this genome)
Step 1: Octanoyl-[acp] => [Lipoyl-carrier protein E2]-N6-octanoyl-L-lysine. Octanoyl-[acp] + Lipoyl-carrier protein E2 <=> [Lipoyl-carrier protein E2]-N6-octanoyl-L-lysine + Acyl-carrier protein (R12427, EC 2.3.1.181). Catalysed by lipoyl(octanoyl) transferase: lipB (V6C41_13905).
Step 2: [Lipoyl-carrier protein E2]-N6-octanoyl-L-lysine => Enzyme N6-(dihydrolipoyl)lysine. [Lipoyl-carrier protein E2]-N6-octanoyl-L-lysine + [Fe-S] cluster scaffold protein carrying a [4Fe-4S]2+ cluster + 2 S-Adenosyl-L-methionine + 2 Reduced [2Fe-2S] ferredoxin + 8 H+ <=> Enzyme N6-(dihydrolipoyl)lysine + [Fe-S] cluster scaffold protein + 2 Hydrogen sulfide + 4 Fe2+ + 2 L-Methionine + 2 5'-Deoxyadenosine + 2 Oxidized [2Fe-2S] ferredoxin (R12423, EC 2.8.1.8). Catalysed by lipoyl synthase: lipA (V6C41_13900).
Step 3: From the substrate of step 1: Octanoyl-[acp] => [Glycine cleavage system H]-N6-octanoyl-L-lysine. Octanoyl-[acp] + Glycine cleavage system H <=> [Glycine cleavage system H]-N6-octanoyl-L-lysine + Acyl-carrier protein (R12428, EC 2.3.1.181). Catalysed by lipoyl(octanoyl) transferase: lipB.
Step 4: [Glycine cleavage system H]-N6-octanoyl-L-lysine => Dihydrolipoylprotein. [Glycine cleavage system H]-N6-octanoyl-L-lysine + [Fe-S] cluster scaffold protein carrying a [4Fe-4S]2+ cluster + 2 S-Adenosyl-L-methionine + 2 Reduced [2Fe-2S] ferredoxin + 8 H+ <=> Dihydrolipoylprotein + [Fe-S] cluster scaffold protein + 2 Hydrogen sulfide + 4 Fe2+ + 2 L-Methionine + 2 5'-Deoxyadenosine + 2 Oxidized [2Fe-2S] ferredoxin (R12424, EC 2.8.1.8). Catalysed by lipoyl synthase: lipA.

## Glutathione biosynthesis, glutamate => glutathione (module M00118, complete in this genome)
Step 1: L-Glutamate => gamma-L-Glutamyl-L-cysteine. ATP + L-Glutamate + L-Cysteine <=> ADP + Orthophosphate + gamma-L-Glutamyl-L-cysteine (R00894, EC 6.3.2.2). Catalysed by glutamate---cysteine ligase: gshA (V6C41_02585).
Step 2: gamma-L-Glutamyl-L-cysteine => Glutathione. ATP + gamma-L-Glutamyl-L-cysteine + Glycine <=> ADP + Orthophosphate + Glutathione (R00497, EC 6.3.2.3). Catalysed by glutathione synthase: gshB (V6C41_05140).

## Ubiquinone biosynthesis, prokaryotes, chorismate (+ polyprenyl-PP) => ubiquinol (module M00117, partly present)
Step 1: Chorismate <=> 4-Hydroxybenzoate. Reaction R01302.
Step 2: 4-Hydroxybenzoate + all-trans-Polyprenyl diphosphate => 4-Hydroxy-3-polyprenylbenzoate. all-trans-Polyprenyl diphosphate + 4-Hydroxybenzoate <=> 4-Hydroxy-3-polyprenylbenzoate + Diphosphate (R05000, EC 2.5.1.39). Catalysed by 4-hydroxybenzoate polyprenyltransferase: ubiA (V6C41_10975).
Step 3: 4-Hydroxy-3-polyprenylbenzoate => 2-Polyprenylphenol. 2-Polyprenylphenol + CO2 <=> 4-Hydroxy-3-polyprenylbenzoate (R04985, EC 4.1.1.98). Catalysed by 4-hydroxy-3-polyprenylbenzoate decarboxylase: ubiD (V6C41_07980).
Step 4: 2-Polyprenylphenol => 2-Polyprenyl-6-hydroxyphenol. 2-Polyprenylphenol + NADPH + H+ + Oxygen <=> 2-Polyprenyl-6-hydroxyphenol + NADP+ + H2O (R08768, EC 1.14.13.240). Catalysed by 2-polyprenylphenol 6-hydroxylase: ubiI (V6C41_10675).
Step 5: 2-Polyprenyl-6-hydroxyphenol => 2-Polyprenyl-6-methoxyphenol. 2-Polyprenyl-6-hydroxyphenol + S-Adenosyl-L-methionine <=> 2-Polyprenyl-6-methoxyphenol + S-Adenosyl-L-homocysteine (R08769, EC 2.1.1.222). Catalysed by 2-polyprenyl-6-hydroxyphenyl methylase / 3-demethylubiquinone-9 3-methyltransferase: ubiG (V6C41_13645).
Step 6: 2-Polyprenyl-6-methoxyphenol => 2-Methoxy-6-all-trans-polyprenyl-1,4-benzoquinol. 2-Polyprenyl-6-methoxyphenol + Oxygen <=> 2-Methoxy-6-all-trans-polyprenyl-1,4-benzoquinol + H2O (R12658, EC 1.14.13.-). Catalysed by 2-octaprenyl-6-methoxyphenol hydroxylase: ubiH (V6C41_10680).
Step 7: 2-Methoxy-6-all-trans-polyprenyl-1,4-benzoquinol => 5-Methoxy-2-methyl-3-(all-trans-polyprenyl)benzene-1,4-diol. S-Adenosyl-L-methionine + 2-Methoxy-6-all-trans-polyprenyl-1,4-benzoquinol <=> S-Adenosyl-L-homocysteine + 5-Methoxy-2-methyl-3-(all-trans-polyprenyl)benzene-1,4-diol (R09737, EC 2.1.1.201). Catalysed by demethylmenaquinone methyltransferase / 2-methoxy-6-polyprenyl-1,4-benzoquinol methylase: ubiE.
Step 8: 5-Methoxy-2-methyl-3-(all-trans-polyprenyl)benzene-1,4-diol => 3-Demethylubiquinol. 5-Methoxy-2-methyl-3-(all-trans-polyprenyl)benzene-1,4-diol + Reduced acceptor + Oxygen <=> 3-Demethylubiquinol + Acceptor + H2O (R12067, EC 1.14.99.60). Catalysed by 3-demethoxyubiquinol 3-hydroxylase: ubiF (V6C41_14015).
Step 9: 3-Demethylubiquinol => Ubiquinol. S-Adenosyl-L-methionine + 3-Demethylubiquinol <=> S-Adenosyl-L-homocysteine + Ubiquinol (R12657, EC 2.1.1.64). Catalysed by 2-polyprenyl-6-hydroxyphenyl methylase / 3-demethylubiquinone-9 3-methyltransferase: ubiG.

## Thiamine biosynthesis, prokaryotes, AIR (+ DXP/tyrosine) => TMP/TPP (module M00127, partly present)
Step 1: Sulfur-carrier protein => Adenylyl-[sulfur-carrier protein]. Reaction R07459.
Step 2: Adenylyl-[sulfur-carrier protein] => Thiocarboxy-[sulfur-carrier protein]. [Enzyme]-S-sulfanylcysteine + Adenylyl-[sulfur-carrier protein] + Reduced acceptor <=> AMP + Thiocarboxy-[sulfur-carrier protein] + [Enzyme]-cysteine + Acceptor (R07461, EC 2.8.1.4). Catalysed by tRNA uracil 4-sulfurtransferase: thiI (V6C41_13330).
Step 3: New starting compound: L-Tyrosine => Iminoglycine. L-Tyrosine + S-Adenosyl-L-methionine + Reduced acceptor <=> Iminoglycine + 4-Cresol + 5'-Deoxyadenosine + L-Methionine + Acceptor (R10246, EC 4.1.99.19). Catalysed by 2-iminoacetate synthase: thiH (V6C41_09485).
Step 4: 1-Deoxy-D-xylulose 5-phosphate + Iminoglycine + Thiocarboxy-[sulfur-carrier protein] => 2-[(2R,5Z)-2-Carboxy-4-methylthiazol-5(2H)-ylidene]ethyl phosphate. 1-Deoxy-D-xylulose 5-phosphate + Iminoglycine + Thiocarboxy-[sulfur-carrier protein] <=> 2-[(2R,5Z)-2-Carboxy-4-methylthiazol-5(2H)-ylidene]ethyl phosphate + Sulfur-carrier protein + 2 H2O (R10247, EC 2.8.1.10). Catalysed by thiazole synthase: V6C41_09490.
Step 5: 2-[(2R,5Z)-2-Carboxy-4-methylthiazol-5(2H)-ylidene]ethyl phosphate => 2-(2-Carboxy-4-methylthiazol-5-yl)ethyl phosphate. Reaction R09977.
Step 6: New starting compound: Aminoimidazole ribotide => 4-Amino-2-methyl-5-(phosphooxymethyl)pyrimidine. Aminoimidazole ribotide + S-Adenosyl-L-methionine <=> 4-Amino-2-methyl-5-(phosphooxymethyl)pyrimidine + 5'-Deoxyadenosine + L-Methionine + Formate + CO (R03472, EC 4.1.99.17). Catalysed by phosphomethylpyrimidine synthase: thiC (V6C41_09510).
Step 7: 4-Amino-2-methyl-5-(phosphooxymethyl)pyrimidine => 4-Amino-5-hydroxymethyl-2-methylpyrimidine diphosphate. ATP + 4-Amino-2-methyl-5-(phosphooxymethyl)pyrimidine <=> ADP + 4-Amino-5-hydroxymethyl-2-methylpyrimidine diphosphate (R04509, EC 2.7.4.7). Catalysed by hydroxymethylpyrimidine/phosphomethylpyrimidine kinase: thiD (V6C41_01660).
Step 8: 4-Amino-5-hydroxymethyl-2-methylpyrimidine diphosphate + 2-(2-Carboxy-4-methylthiazol-5-yl)ethyl phosphate => Thiamin monophosphate. 4-Amino-5-hydroxymethyl-2-methylpyrimidine diphosphate + 2-(2-Carboxy-4-methylthiazol-5-yl)ethyl phosphate <=> Thiamin monophosphate + Diphosphate + CO2 (R10712, EC 2.5.1.3). Catalysed by thiamine-phosphate pyrophosphorylase: thiE (V6C41_09505).
Step 9: Thiamin monophosphate => Thiamin diphosphate. ATP + Thiamin monophosphate <=> ADP + Thiamin diphosphate (R00617, EC 2.7.4.16). Catalysed by thiamine-monophosphate kinase: thiL (V6C41_13305).

## Ubiquinone biosynthesis, O2-independent, prokaryotes, chorismate (+ polyprenyl-PP) => ubiquinol (module M00989, partly present)
Step 1: Chorismate <=> 4-Hydroxybenzoate. Reaction R01302.
Step 2: 4-Hydroxybenzoate + all-trans-Polyprenyl diphosphate => 4-Hydroxy-3-polyprenylbenzoate. Reaction R05000 (ubiA), as in step 2 of module M00117.
Step 3: 4-Hydroxy-3-polyprenylbenzoate => 2-Polyprenylphenol. Reaction R04985 (ubiD), as in step 3 of module M00117.
Step 4: 2-Polyprenylphenol => 2-Polyprenyl-6-hydroxyphenol. 2-Polyprenylphenol + Prephenate + Acceptor <=> 2-Polyprenyl-6-hydroxyphenol + Phenylpyruvate + CO2 + Reduced acceptor (R13439, EC 1.97.1.15). Catalysed by 2-(all-trans-polyprenyl)phenol 6-hydroxylase (prephenate) UbiU: V6C41_11350; 2-(all-trans-polyprenyl)phenol 6-hydroxylase (prephenate) UbiV: V6C41_11345.
Step 5: 2-Polyprenyl-6-hydroxyphenol => 2-Polyprenyl-6-methoxyphenol. Reaction R08769 (ubiG), as in step 5 of module M00117.
Step 6: 2-Polyprenyl-6-methoxyphenol => 2-Methoxy-6-all-trans-polyprenyl-1,4-benzoquinol. 2-Polyprenyl-6-methoxyphenol + Prephenate + Acceptor <=> 2-Methoxy-6-all-trans-polyprenyl-1,4-benzoquinol + Phenylpyruvate + CO2 + Reduced acceptor (R13440, EC 1.97.1.15). Catalysed by 2-(all-trans-polyprenyl)phenol 6-hydroxylase (prephenate) UbiU: V6C41_11350; 2-(all-trans-polyprenyl)phenol 6-hydroxylase (prephenate) UbiV: V6C41_11345.
Step 7: 2-Methoxy-6-all-trans-polyprenyl-1,4-benzoquinol => 5-Methoxy-2-methyl-3-(all-trans-polyprenyl)benzene-1,4-diol. Reaction R09737 (ubiE), as in step 7 of module M00117.
Step 8: 5-Methoxy-2-methyl-3-(all-trans-polyprenyl)benzene-1,4-diol => 3-Demethylubiquinol. 5-Methoxy-2-methyl-3-(all-trans-polyprenyl)benzene-1,4-diol + Prephenate + Acceptor <=> 3-Demethylubiquinol + Phenylpyruvate + CO2 + Reduced acceptor (R13441, EC 1.97.1.15). Catalysed by 2-(all-trans-polyprenyl)phenol 6-hydroxylase (prephenate) UbiU: V6C41_11350; 2-(all-trans-polyprenyl)phenol 6-hydroxylase (prephenate) UbiV: V6C41_11345.
Step 9: 3-Demethylubiquinol => Ubiquinol. Reaction R12657 (ubiG), as in step 9 of module M00117.

## NAD biosynthesis, aspartate => quinolinate => NAD (module M00115, partly present)
Step 1: L-Aspartate => Iminoaspartate. Reaction R00481 or R07410 or R07407.
Step 2: Iminoaspartate => Quinolinate. Quinolinate + 2 H2O + Orthophosphate <=> Iminoaspartate + Glycerone phosphate (R04292, EC 2.5.1.72). Catalysed by quinolinate synthase: nadA (V6C41_14305).
Step 3: Quinolinate => Nicotinate D-ribonucleotide. Nicotinate D-ribonucleotide + Diphosphate + CO2 <=> Quinolinate + 5-Phospho-alpha-D-ribose 1-diphosphate (R03348, EC 2.4.2.19). Catalysed by nicotinate-nucleotide pyrophosphorylase (carboxylating): nadC (V6C41_04545).
Step 4: Nicotinate D-ribonucleotide => Deamino-NAD+. ATP + Nicotinate D-ribonucleotide <=> Diphosphate + Deamino-NAD+ (R03005, EC 2.7.7.18). Catalysed by nicotinate-nucleotide adenylyltransferase: nadD (V6C41_13945).
Step 5: Deamino-NAD+ => NAD+. ATP + Deamino-NAD+ + Ammonia <=> AMP + Diphosphate + NAD+ (R00189, EC 6.3.1.5). Catalysed by NAD+ synthase: nadE (V6C41_19220).

## Molybdenum cofactor biosynthesis, GTP => molybdenum cofactor (module M00880, partly present)
Step 1: GTP => (8S)-3',8-Cyclo-7,8-dihydroguanosine 5'-triphosphate. GTP + S-Adenosyl-L-methionine + Reduced acceptor <=> (8S)-3',8-Cyclo-7,8-dihydroguanosine 5'-triphosphate + 5'-Deoxyadenosine + L-Methionine + Acceptor (R09394, EC 4.1.99.22). Catalysed by GTP 3',8-cyclase: moaA (V6C41_16630).
Step 2: (8S)-3',8-Cyclo-7,8-dihydroguanosine 5'-triphosphate => Precursor Z. Reaction R11372.
Step 3: Precursor Z => Molybdopterin. Precursor Z + 2 Thiocarboxy-[sulfur-carrier protein] <=> Molybdopterin + 2 Sulfur-carrier protein (R09395, EC 2.8.1.12). Catalysed by molybdopterin synthase catalytic subunit: moaE (V6C41_16650).
Step 4: Molybdopterin => Adenylated molybdopterin. ATP + Molybdopterin <=> Diphosphate + Adenylated molybdopterin (R09726, EC 2.7.7.75). Catalysed by molybdopterin adenylyltransferase: moaB (V6C41_16635); molybdopterin adenylyltransferase: mog (V6C41_04965).
Step 5: Adenylated molybdopterin => Molybdoenzyme molybdenum cofactor. Adenylated molybdopterin + Molybdate <=> Molybdoenzyme molybdenum cofactor + AMP + H2O (R09735, EC 2.10.1.1). Catalysed by molybdopterin molybdotransferase: moeA (V6C41_16545).

## C1-unit interconversion, prokaryotes (module M00140, partly present)
Step 1: Tetrahydrofolate => 5,10-Methylenetetrahydrofolate. 5,10-Methylenetetrahydrofolate + Glycine + H2O <=> Tetrahydrofolate + L-Serine (R00945, EC 2.1.2.1). Catalysed by glycine hydroxymethyltransferase: glyA (V6C41_02035).
Step 2: 5,10-Methylenetetrahydrofolate <=> 5,10-Methenyltetrahydrofolate. 5,10-Methylenetetrahydrofolate + NADP+ <=> 5,10-Methenyltetrahydrofolate + NADPH (R01220, EC 1.5.1.5). Catalysed by methylenetetrahydrofolate dehydrogenase (NADP+) / methenyltetrahydrofolate cyclohydrolase: folD (V6C41_01405).
Step 3: 5,10-Methenyltetrahydrofolate <=> 10-Formyltetrahydrofolate. 5,10-Methenyltetrahydrofolate + H2O <=> 10-Formyltetrahydrofolate + H+ (R01655, EC 3.5.4.9). Catalysed by methylenetetrahydrofolate dehydrogenase (NADP+) / methenyltetrahydrofolate cyclohydrolase: folD.
Step 4: 10-Formyltetrahydrofolate => Tetrahydrofolate. Reaction R00943.

## Further reactions
- Cob(II)yrinate a,c diamide => Adenosyl cobyrinate a,c diamide. 2 ATP + 2 Cob(II)yrinate a,c diamide + [Reduced NADPH---hemoprotein reductase] <=> 2 Triphosphate + 2 Adenosyl cobyrinate a,c diamide + [Oxidized NADPH---hemoprotein reductase] (R12184, EC 2.5.1.17). Catalysed by cob(I)alamin adenosyltransferase: cobO (V6C41_18330).
- Coproporphyrin III => Fe-coproporphyrin III. Fe-coproporphyrin III + 2 H+ <=> Coproporphyrin III + Fe2+ (R11329, EC 4.99.1.9). Catalysed by protoporphyrin/coproporphyrin ferrochelatase: hemH.
- D-Fructose 6-phosphate => D-Mannose 6-phosphate. D-Mannose 6-phosphate <=> D-Fructose 6-phosphate (R00772, EC 5.3.1.8). Catalysed by mannose-6-phosphate isomerase: manA (V6C41_18470).
- D-Glucose 1-phosphate => UDP-glucose. UTP + D-Glucose 1-phosphate <=> Diphosphate + UDP-glucose (R00289, EC 2.7.7.9). Catalysed by UTP--glucose-1-phosphate uridylyltransferase: V6C41_14555, galU (V6C41_18175).
- UDP-glucose => UDP-glucuronate. UDP-glucose + H2O + 2 NAD+ <=> UDP-glucuronate + 2 NADH + 2 H+ (R00286, EC 1.1.1.22). Catalysed by UDPglucose 6-dehydrogenase: V6C41_14550.
- beta-D-Glucuronoside => D-Glucuronate. H2O + beta-D-Glucuronoside <=> D-Glucuronate + Alcohol (R01478, EC 3.2.1.31). Catalysed by beta-glucuronidase: uidA (V6C41_12995).
- Thiamin monophosphate => Thiamine. Thiamin monophosphate + H2O <=> Thiamine + Orthophosphate (R02135, EC 3.1.3.1). Catalysed by alkaline phosphatase: phoA.
- 8-Amino-7-(carboxyamino)nonanoate => Dethiobiotin. 8-Amino-7-(carboxyamino)nonanoate + ATP <=> Dethiobiotin + ADP + Orthophosphate (R12934, EC 6.3.3.3). Catalysed by dethiobiotin synthetase: bioD.
- Chorismate => 4-Amino-4-deoxychorismate. Chorismate + L-Glutamine <=> 4-Amino-4-deoxychorismate + L-Glutamate (R01716, EC 2.6.1.85). Catalysed by para-aminobenzoate synthetase component II: V6C41_06045; para-aminobenzoate synthetase component I: pabB (V6C41_19080).
- Phylloquinone => Phylloquinol. Phylloquinone + NADH + H+ <=> Phylloquinol + NAD+ (R03816, EC 1.6.5.2). Catalysed by NAD(P)H dehydrogenase (quinone): V6C41_01700; NAD(P)H dehydrogenase (quinone): V6C41_16525; NAD(P)H dehydrogenase (quinone): V6C41_18620.
- Heme => Heme O. Heme + H2O + trans,trans-Farnesyl diphosphate <=> Heme O + Diphosphate (R07411, EC 2.5.1.141). Catalysed by heme o synthase: cyoE (V6C41_13355).
- GTP => 7,8-Dihydroneopterin 3'-triphosphate. GTP + H2O <=> 7,8-Dihydroneopterin 3'-triphosphate + Formate (R00424, EC 3.5.4.16). Catalysed by GTP cyclohydrolase IA: folE.
- 7,8-Dihydroneopterin 3'-triphosphate => 6-Pyruvoyltetrahydropterin. 7,8-Dihydroneopterin 3'-triphosphate <=> 6-Pyruvoyltetrahydropterin + Triphosphate (R04286, EC 4.2.3.12). Catalysed by 6-pyruvoyltetrahydropterin/6-carboxytetrahydropterin synthase: queD (V6C41_03375).
- 4-Methyl-5-(2-phosphooxyethyl)thiazole + 4-Amino-5-hydroxymethyl-2-methylpyrimidine diphosphate => Thiamin monophosphate. 4-Amino-5-hydroxymethyl-2-methylpyrimidine diphosphate + 4-Methyl-5-(2-phosphooxyethyl)thiazole <=> Diphosphate + Thiamin monophosphate (R03223, EC 2.5.1.3). Catalysed by thiamine-phosphate pyrophosphorylase: thiE.
- Menaquinone => Menaquinol. Menaquinone + H+ + NADH <=> Menaquinol + NAD+ (R02964, EC 1.6.5.2). Catalysed by NAD(P)H dehydrogenase (quinone): V6C41_01700; NAD(P)H dehydrogenase (quinone): V6C41_16525; NAD(P)H dehydrogenase (quinone): V6C41_18620.
- NAD+ => NADP+. ATP + NAD+ <=> ADP + NADP+ (R00104, EC 2.7.1.23). Catalysed by NAD+ kinase: nadK (V6C41_11960).
- Dihydrofolate <=> Folate. Dihydrofolate + NAD+ <=> Folate + NADH + H+ (R02235, EC 1.5.1.3). Catalysed by dihydrofolate reductase: folA.
- Folate => Tetrahydrofolate. Tetrahydrofolate + 2 NAD+ <=> Folate + 2 NADH + 2 H+ (R00937, EC 1.5.1.3). Catalysed by dihydrofolate reductase: folA.
- Tetrahydrofolate <=> THF-L-glutamate. ATP + Tetrahydrofolate + L-Glutamate <=> ADP + Orthophosphate + THF-L-glutamate (R00942, EC 6.3.2.17). Catalysed by dihydrofolate synthase / folylpolyglutamate synthase: folC.
- Folate => Tetrahydrofolate. Tetrahydrofolate + 2 NADP+ <=> Folate + 2 NADPH + 2 H+ (R00940, EC 1.5.1.3). Catalysed by dihydrofolate reductase: folA.
- Dihydrofolate <=> Folate. Dihydrofolate + NADP+ <=> Folate + NADPH + H+ (R02236, EC 1.5.1.3). Catalysed by dihydrofolate reductase: folA.
- UDP-glucuronate <=> UDP-D-galacturonate (R01385, EC 5.1.3.6). Catalysed by UDP-glucuronate 4-epimerase: V6C41_14545.
- 4-Amino-5-hydroxymethyl-2-methylpyrimidine => 4-Amino-2-methyl-5-(phosphooxymethyl)pyrimidine. ATP + 4-Amino-5-hydroxymethyl-2-methylpyrimidine <=> ADP + 4-Amino-2-methyl-5-(phosphooxymethyl)pyrimidine (R03471, EC 2.7.1.49). Catalysed by hydroxymethylpyrimidine/phosphomethylpyrimidine kinase: thiD.
- 5-(2-Hydroxyethyl)-4-methylthiazole => 4-Methyl-5-(2-phosphooxyethyl)thiazole. ATP + 5-(2-Hydroxyethyl)-4-methylthiazole <=> ADP + 4-Methyl-5-(2-phosphooxyethyl)thiazole (R04448, EC 2.7.1.50). Catalysed by hydroxyethylthiazole kinase: thiM (V6C41_01665).
- Enzyme N6-(dihydrolipoyl)lysine <=> Enzyme N6-(lipoyl)lysine. Enzyme N6-(dihydrolipoyl)lysine + NAD+ <=> Enzyme N6-(lipoyl)lysine + NADH + H+ (R07618, EC 1.8.1.4). Catalysed by dihydrolipoyl dehydrogenase: lpdA (V6C41_04505).
- Pyridoxal <=> Pyridoxal phosphate. ATP + Pyridoxal <=> ADP + Pyridoxal phosphate (R00174, EC 2.7.1.35). Catalysed by pyridoxine kinase: pdxY (V6C41_20530).
- L-Methionine => S-Adenosyl-L-methionine. Orthophosphate + Diphosphate + S-Adenosyl-L-methionine <=> ATP + L-Methionine + H2O (R00177, EC 2.5.1.6). Catalysed by S-adenosylmethionine synthetase: metK (V6C41_05120).
- Nicotinamide => Nicotinate. Nicotinamide + H2O <=> Nicotinate + Ammonia (R01268, EC 3.5.1.19). Catalysed by nicotinamidase/pyrazinamidase: pncA (V6C41_18110).
- Nicotinate => Nicotinate D-ribonucleotide. Nicotinate D-ribonucleotide + Diphosphate + ADP + Orthophosphate <=> Nicotinate + 5-Phospho-alpha-D-ribose 1-diphosphate + ATP + H2O + H+ (R01724, EC 6.3.4.21). Catalysed by nicotinate phosphoribosyltransferase: pncB (V6C41_20790).
- Cob(I)alamin => Cobamide coenzyme. ATP + Cob(I)alamin <=> Triphosphate + Cobamide coenzyme (R01492, EC 2.5.1.17). Catalysed by cob(I)alamin adenosyltransferase: cobO.
- Pyridoxine <=> Pyridoxine phosphate. ATP + Pyridoxine <=> ADP + Pyridoxine phosphate (R01909, EC 2.7.1.35). Catalysed by pyridoxine kinase: pdxY.
- 3-(4-Hydroxyphenyl)pyruvate => Homogentisate. 3-(4-Hydroxyphenyl)pyruvate + Oxygen <=> Homogentisate + CO2 (R02521, EC 1.13.11.27). Catalysed by 4-hydroxyphenylpyruvate dioxygenase: hppD (V6C41_08995).
- L-Cysteine => [Enzyme]-S-sulfanylcysteine. [Enzyme]-cysteine + L-Cysteine <=> [Enzyme]-S-sulfanylcysteine + L-Alanine (R07460, EC 2.8.1.7). Catalysed by cysteine desulfurase: iscS (V6C41_01985), nifS (V6C41_05370).
- Octanoic acid => [Lipoyl-carrier protein E2]-N6-octanoyl-L-lysine. ATP + Octanoic acid + Lipoyl-carrier protein E2 <=> [Lipoyl-carrier protein E2]-N6-octanoyl-L-lysine + AMP + Diphosphate (R12429, EC 6.3.1.20). Catalysed by lipoate---protein ligase: V6C41_20845.
- 7,8-Dihydrobiopterin => Tetrahydrobiopterin. Tetrahydrobiopterin + NADP+ <=> 7,8-Dihydrobiopterin + NADPH + H+ (R11765, EC 1.5.1.3). Catalysed by dihydrofolate reductase: folA.
- THF-polyglutamate <=> THF-polyglutamate. ATP + THF-polyglutamate(n) + L-Glutamate <=> ADP + Orthophosphate + THF-polyglutamate(n+1) (R04241, EC 6.3.2.17). Catalysed by dihydrofolate synthase / folylpolyglutamate synthase: folC.

## Modules complete in this genome
- Riboflavin biosynthesis, plants and bacteria, GTP => riboflavin/FMN/FAD (M00125)
- Tetrahydrofolate biosynthesis, GTP => THF (M00126)
- Adenine ribonucleotide biosynthesis, IMP => ADP,ATP (M00049)
- De novo pyrimidine biosynthesis, glutamine (+ PRPP) => UMP (M00051)
- Pyrimidine ribonucleotide biosynthesis, UMP => UDP/UTP,CDP/CTP (M00052)
- Menaquinone biosynthesis, chorismate (+ polyprenyl-PP) => menaquinol (M00116)
- Glutathione biosynthesis, glutamate => glutathione (M00118)
- Pantothenate biosynthesis, valine/L-aspartate => pantothenate (M00119)
- Coenzyme A biosynthesis, pantothenate => CoA (M00120)
- Heme biosynthesis, plants and bacteria, glutamate => heme (M00121)
- Biotin biosynthesis, pimeloyl-ACP/CoA => biotin (M00123)
- Pyridoxal phosphate biosynthesis, erythrose-4P => pyridoxal-P (M00124)
- Pimeloyl-ACP biosynthesis, BioC-BioH pathway, malonyl-ACP => pimeloyl-ACP (M00572)
- Siroheme biosynthesis, glutamyl-tRNA => siroheme (M00846)
- Lipoic acid biosynthesis, plants and bacteria, octanoyl-ACP => dihydrolipoyl-E2/H (M00881)
